One subsystem of Lactobacillus rhamnosus strain BPL5 (Tjmoutinho/Lactobacillus), a genome-scale metabolic model of Lacticaseibacillus rhamnosus: 4 reactions and 3 genes.
The model file names no subsystems; reactions are grouped by the subsystem or pathway that their identifiers have in BiGG, VMH, KEGG or MetaCyc, so a group may be only a fragment of its pathway.

1. Palmitoyl-CoA:retinol O-acyltransferase, EC 2.3.1.76
   Palmitoyl-CoA + Retinol ⇌ CoA + Retinol palmitate  (cytosol)
   Genes: 47715_._130_._peg_._1241

2. Acyl-CoA:retinol O-acyltransferase, EC 2.3.1.76
   Retinol + Acyl-CoA ⇌ CoA + H+ + Retinyl ester  (cytosol)
   Genes: 47715_._130_._peg_._1241

3. Retinol:NAD+ oxidoreductase, EC 1.1.1.1, 1.1.1.105
   NAD + Retinol ⇌ NADH + H+ + Retinal  (cytosol)
   Genes: 47715_._130_._peg_._1506 or 47715_._130_._peg_._2510

4. Palmitoyl-CoA:retinol O-acyltransferase, EC 2.3.1.76
   Palmitoyl-CoA + 11-cis-Retinol ⇌ CoA + 11-cis-Retinyl palmitate  (cytosol)
   Genes: 47715_._130_._peg_._1241

Subsystem: Retinol metabolism